574093.3 (emmamglass/PATHGENN): Butirosin and neomycin biosynthesis
Organism: Streptococcus pneumoniae AP200
3 reactions and 5 genes.
The model file names no subsystems; reactions are grouped by the subsystem or pathway that their identifiers have in BiGG, VMH, KEGG or MetaCyc, so a group may be only a fragment of its pathway.
Gene identifiers with a prefix, such as lpw:LpgJCM5343_16820, appear to be sequence matches in KEGG and can belong to other species.

1. 2'-N-acetylparomamine acetylhydrolase (rxn15849_c), EC 3.5.1.-, 3.5.1.112
   2'-N-Acetylparomamine + H2O ⇌ Paromamine + Acetate  (cytosol)
   Genes: ag:BAE07068

2. FMNH2:NAD+ oxidoreductase (rxn03974_c), EC 1.5.1.-, 1.5.1.29, 1.5.1.39
   NAD + FMNH2 ⇌ NADH + FMN + H+  (cytosol)
   Genes: lpw:LpgJCM5343_16820 or lga:LGAS_1750 or lpw:LpgJCM5343_16810

3. FMN reductase (rxn13939_c), EC 1.5.1.-, 1.5.1.29, 1.5.1.38
   NADPH + FMN + H+ ⇌ NADP + FMNH2  (cytosol)
   Genes: pnp:IJ22_29990

Genes: lpw:LpgJCM5343_16820, lga:LGAS_1750, lpw:LpgJCM5343_16810, pnp:IJ22_29990, ag:BAE07068